Ubiquinone and other terpenoid-quinone biosynthesis in Propionibacterium acnes KPA171202
Subsystem of AGORA 1.03 Propionibacterium acnes KPA171202, a genome-scale metabolic model of Propionibacterium acnes KPA171202. It holds 21 reactions and 12 genes.

reaction | equation | compartment | EC | gene rule | PMID
AMMQLT8: S-adenosylmethione:2-demthylmenaquinole methyltransferase (menaquinone 8) | 2-Demethylmenaquinol 8 + S-Adenosyl-L-methionine -> S-Adenosyl-L-homocysteine + H+ + Menaquinol 8 | cytosol | 2.1.1.163 | 267747.1.peg.1896 | -
AMMQT8r: S-adenosylmethione:2-demthylmenaquinone methyltransferase (menaquinone 8) | 2-Demethylmenaquinone 8 + S-Adenosyl-L-methionine <-> S-Adenosyl-L-homocysteine + H+ + Menaquinone 8 | cytosol | - | g.580.peg.1987 | -
PHYQS: 2-heptaprenyl-1,4-naphthoquinone methyltransferase (EC 2.1.1.163) | S-Adenosyl-L-methionine + Demethylphylloquinone <-> S-Adenosyl-L-homocysteine + H+ + phylloquinone | cytosol | - | g.580.peg.1987 | -
CHRPL: Chorismate pyruvate lyase | chorismate -> 4-hydroxybenzoate + pyruvate | cytosol | 4.1.3.40 | - | -
HBZOPT: Hydroxybenzoate octaprenyltransferase | 4-hydroxybenzoate + all-trans-Octaprenyl diphosphate -> 3-Octaprenyl-4-hydroxybenzoate + Diphosphate | cytosol | 2.5.1.39 | - | -
OPHBDC: Octaprenyl-hydroxybenzoate decarboxylase | 3-Octaprenyl-4-hydroxybenzoate + H+ -> 2-Octaprenylphenol + CO2 | cytosol | 4.1.1.98 | - | -
OPHHX3: 2-Octaprenylphenol hydroxylase (anaerobic) | 2-Octaprenylphenol + 2 ATP + 3 H2O + NAD+ -> 2-Octaprenyl-6-hydroxyphenol + 2 ADP + 3 H+ + NADH + 2 phosphate | cytosol | - | - | -
OHPHM: 2-octaprenyl-6-hydroxyphenol methylase | 2-Octaprenyl-6-hydroxyphenol + S-Adenosyl-L-methionine -> 2-Octaprenyl-6-methoxyphenol + S-Adenosyl-L-homocysteine + H+ | cytosol | 2.1.1.222 | - | -
OMPHHX3: 2-octaprenyl-6-methoxyphenol hydroxylase (anaerobic) | 2-Octaprenyl-6-methoxyphenol + 2 ATP + 3 H2O + NAD+ -> 2-Octaprenyl-6-methoxy-1,4-benzoquinol + 2 ADP + 3 H+ + NADH + 2 phosphate | cytosol | - | - | -
OMBZLM: 2-Octaprenyl-6-methoxy-benzoquinol methylase | 2-Octaprenyl-6-methoxy-1,4-benzoquinol + S-Adenosyl-L-methionine -> 2-Octaprenyl-3-methyl-6-methoxy- 1,4-benzoquinol + S-Adenosyl-L-homocysteine + H+ | cytosol | 2.1.1.201 | 267747.1.peg.1896 | -
OMMBLHX3: 2-Octaprenyl-3-methyl-6-methoxy-1,4-benzoquinol hydroxylase (anaerobic) | 2-Octaprenyl-3-methyl-6-methoxy- 1,4-benzoquinol + 2 ATP + 3 H2O + NAD+ -> 2-Octaprenyl-3-methyl-5-hydroxy-6-methoxy-1,4-benzoquinol + 2 ADP + 3 H+ + NADH + 2 phosphate | cytosol | - | - | -
DMQMT: 3-Dimethylubiquinonol 3-methyltransferase | 2-Octaprenyl-3-methyl-5-hydroxy-6-methoxy-1,4-benzoquinol + S-Adenosyl-L-methionine -> S-Adenosyl-L-homocysteine + H+ + Ubiquinol-8 | cytosol | 2.1.1.64 | - | -
ICHORS: isochorismate synthase | chorismate <-> Isochorismate | cytosol | 5.4.4.2 | 267747.1.peg.1893 or 267747.1.peg.892 | -
SEPHCHS: 2-succinyl-5-enolpyruvyl-6-hydroxy-3-cyclohexene-1-carboxylic-acid synthase | 2-Oxoglutarate + H+ + Isochorismate -> 2-Succinyl-5-enolpyruvyl-6-hydroxy-3-cyclohexene-1-carboxylate + CO2 | cytosol | - | 267747.1.peg.891 | -
SHCHCS3: 2-succinyl-6-hydroxy-2,4-cyclohexadiene-1-carboxylate synthase | 2-Succinyl-5-enolpyruvyl-6-hydroxy-3-cyclohexene-1-carboxylate -> 2-Succinyl-6-hydroxy-2,4-cyclohexadiene-1-carboxylate + pyruvate | cytosol | 4.2.99.20 | unknown gene | -
SUCBZS: O-succinylbenzoate-CoA synthase | 2-Succinyl-6-hydroxy-2,4-cyclohexadiene-1-carboxylate -> H2O + o-Succinylbenzoate | cytosol | 4.2.1.113 | 267747.1.peg.890 | -
SUCBZL: o-succinylbenzoate-CoA ligase | ATP + CoA + o-Succinylbenzoate -> AMP + Diphosphate + O-Succinylbenzoyl-CoA | cytosol | 6.2.1.26 | 267747.1.peg.1688 or 267747.1.peg.894 | -
DHNAS: 1,4-dihydroxy-2-naphthoyl-CoA synthase | H+ + O-Succinylbenzoyl-CoA -> 1,4-Dihydroxy-2-naphthoyl-CoA + H2O | cytosol | - | 267747.1.peg.895 | -
NCOAH: 1,4-dihydroxy-2-naphthoyl-CoA hydrolase | 1,4-Dihydroxy-2-naphthoyl-CoA + H2O -> CoA + 1,4-Dihydroxy-2-naphthoate + H+ | cytosol | - | 267747.1.peg.764 | -
DHNAOT: 1,4-dihydroxy-2-naphthoate octaprenyltransferase | 1,4-Dihydroxy-2-naphthoate + all-trans-Octaprenyl diphosphate -> 2-Demethylmenaquinone 8 + CO2 + H+ + Diphosphate | cytosol | - | 267747.1.peg.1898 | -
NPHS: naphthoate synthase | O-Succinylbenzoyl-CoA -> CoA + 1,4-Dihydroxy-2-naphthoate | cytosol | 4.1.3.36 | g.580.peg.2128 | -